One subsystem of S_salivarius (behzadk/ParaGEM), a genome-scale metabolic model of an organism or community that the file does not name: 17 reactions and 13 genes.
The model file names no subsystems; reactions are grouped by the subsystem or pathway that their identifiers have in BiGG, VMH, KEGG or MetaCyc, so a group may be only a fragment of its pathway.

reaction | equation | compartment | EC | gene rule | PMID
Acetylornithine transaminase | N2-Acetyl-L-ornithine + 2-Oxoglutarate <=> N-Acetyl-L-glutamate 5-semialdehyde + L-Glutamate | cytosol | 2.6.1.11 | DSM20560_00355 | -
N-acetyl-g-glutamyl-phosphate reductase | N-Acetyl-L-glutamate 5-semialdehyde + Nicotinamide adenine dinucleotide phosphate + Phosphate <=> N-Acetyl-L-glutamyl 5-phosphate + H+ + Nicotinamide adenine dinucleotide phosphate - reduced | cytosol | 1.2.1.38 | DSM20560_00358 | -
N-acetylornithine deacetylase | N-Acetyl-L-glutamate 5-semialdehyde + H2O => Acetate + L-Glutamate 5-semialdehyde | cytosol | - | - | -
L-glutamate 5-semialdehyde dehydratase (spontaneous) | L-Glutamate 5-semialdehyde => 1-Pyrroline-5-carboxylate + H+ + H2O | cytosol | - | none (spontaneous) | -
Pyrroline-5-carboxylate reductase | 1-Pyrroline-5-carboxylate + 2 H+ + Nicotinamide adenine dinucleotide phosphate - reduced => Nicotinamide adenine dinucleotide phosphate + L-Proline | cytosol | 1.5.1.2 | DSM20560_01179 | -
Pyrroline-5-carboxylate reductase(nadh) | 1-Pyrroline-5-carboxylate + 2 H+ + Nicotinamide adenine dinucleotide - reduced => Nicotinamide adenine dinucleotide + L-Proline | cytosol | 1.5.99.8 | DSM20560_01179 | -
N-acetylglutamate synthase | Acetyl-CoA + L-Glutamate => N-Acetyl-L-glutamate + Coenzyme A + H+ | cytosol | 2.3.1.1 | DSM20560_00357 | -
Acetylglutamate kinase | N-Acetyl-L-glutamate + ATP => N-Acetyl-L-glutamyl 5-phosphate + ADP | cytosol | 2.7.2.8 | DSM20560_00356 | -
Glutamate 5-kinase | ATP + L-Glutamate => ADP + L-Glutamate 5-phosphate | cytosol | 2.7.2.11 | DSM20560_00464 | -
Glutamate-5-semialdehyde dehydrogenase | L-Glutamate 5-phosphate + H+ + Nicotinamide adenine dinucleotide phosphate - reduced => L-Glutamate 5-semialdehyde + Nicotinamide adenine dinucleotide phosphate + Phosphate | cytosol | 1.2.1.41 | DSM20560_00465 | -
Glutamate 5 semialdehyde dehydrogenase | L-Glutamate 5-phosphate + H+ + Nicotinamide adenine dinucleotide - reduced => L-Glutamate 5-semialdehyde + Nicotinamide adenine dinucleotide + Phosphate | cytosol | 1.2.1.41 | DSM20560_00465 | -
Carbamoyl-phosphate synthase (glutamine-hydrolysing) | 2 ATP + L-Glutamine + H2O + Bicarbonate => 2 ADP + Carbamoyl phosphate + L-Glutamate + 2 H+ + Phosphate | cytosol | 6.3.5.5 | DSM20560_00292 and DSM20560_00293 | -
Ornithine carbamoyltransferase | Carbamoyl phosphate + Ornithine <=> L-Citrulline + H+ + Phosphate | cytosol | 2.1.3.3 | DSM20560_00219 | -
Argininosuccinate synthase | L-Aspartate + ATP + L-Citrulline => AMP + N(omega)-(L-Arginino)succinate + H+ + Diphosphate | cytosol | 6.3.4.5 | DSM20560_01219 | -
Argininosuccinate lyase | N(omega)-(L-Arginino)succinate <=> L-Arginine + Fumarate | cytosol | 4.3.2.1 | DSM20560_01220 | -
Succinate-semialdehyde dehydrogenase (NAD) | H2O + Nicotinamide adenine dinucleotide + Succinic semialdehyde => 2 H+ + Nicotinamide adenine dinucleotide - reduced + Succinate | cytosol | 1.2.1.24 | DSM20560_02003 | -
Succinate-semialdehyde dehydrogenase (NADP) | H2O + Nicotinamide adenine dinucleotide phosphate + Succinic semialdehyde => 2 H+ + Nicotinamide adenine dinucleotide phosphate - reduced + Succinate | cytosol | 1.2.1.79 | DSM20560_02003 | -

Genes: DSM20560_00356, DSM20560_00357, DSM20560_00355, DSM20560_00358, DSM20560_01220, DSM20560_01219, DSM20560_00292, DSM20560_00293, DSM20560_00465, DSM20560_00464, DSM20560_00219, DSM20560_01179, DSM20560_02003

Subsystem: Arginine and proline metabolism